Citrate cycle (TCA cycle) in Bacteroidales bacterium UBA1217
Subsystem of 1950396.0 (lanl/friendlyNets), a genome-scale metabolic model of Bacteroidales bacterium UBA1217. It holds 8 reactions and 9 genes.
The model file names no subsystems; reactions are grouped by the subsystem or pathway that their identifiers have in BiGG, VMH, KEGG or MetaCyc, so a group may be only a fragment of its pathway.

reaction | equation | compartment | EC | gene rule | PMID
rxn00248_c0: (S)-malate:NAD+ oxidoreductase | L-Malate + NAD <-> NADH + Oxaloacetate + H+ | cytosol | 1.1.1.299, 1.1.1.37 | MDA3822586.1 | -
rxn00256_c0: acetyl-CoA:oxaloacetate C-acetyltransferase (thioester-hydrolysing) | H2O + Acetyl-CoA + Oxaloacetate -> CoA + H+ + Citrate | cytosol | 2.3.3.1, 2.3.3.16, 2.3.3.3 | MDA3821017.1 or MDA3821109.1 | -
rxn00974_c0: citrate hydro-lyase (cis-aconitate-forming) | Citrate <-> H2O + cis-Aconitate | cytosol | 4.2.1.3, 4.2.1.4 | MDA3821240.1 or MDA3823252.1 | -
rxn01388_c0: isocitrate hydro-lyase (cis-aconitate-forming) | Isocitrate <-> cis-Aconitate + H2O | cytosol | 4.2.1.3 | MDA3821240.1 or MDA3823252.1 | -
rxn00285_c0: Succinate:CoA ligase (ADP-forming) | ATP + CoA + Succinate -> Succinyl-CoA + ADP + Phosphate | cytosol | 6.2.1.5 | MDA3823080.1 | -
rxn14048_c0: 2-oxoglutarate:ferredoxin oxidoreductase (decarboxylating) | CoA + 2-Oxoglutarate + 2 Oxidizedferredoxin -> CO2 + H+ + Succinyl-CoA + 2 Reducedferredoxin | cytosol | 1.2.7.3 | MDA3823817.1 or MDA3823816.1 or MDA3823816.1 | -
rxn02376_c0: 3-Carboxy-1-hydroxypropyl-ThPP:lipoamde | 3-Carboxy-1-hydroxypropyl-ThPP + Lipoamide <-> S-Succinyldihydrolipoamide + TPP | cytosol | 1.2.4.2 | MDA3821465.1 | -
rxn00441_c0: 2-Oxoglutarate:Thiamin diphosphate 2-oxidoreductase(decarboxylating | 2-Oxoglutarate + TPP + H+ -> CO2 + 3-Carboxy-1-hydroxypropyl-ThPP | cytosol | 1.2.4.2 | MDA3821465.1 | -

Genes: MDA3821465.1, MDA3822586.1, MDA3823080.1, MDA3821240.1, MDA3823252.1, MDA3821017.1, MDA3821109.1, MDA3823817.1, MDA3823816.1